Toluene degradation in Clostridioides difficile M120
Subsystem of 699035.5 (emmamglass/PATHGENN), a genome-scale metabolic model of Clostridioides difficile M120. It holds 6 reactions and 4 genes.
The model file names no subsystems; reactions are grouped by the subsystem or pathway that their identifiers have in BiGG, VMH, KEGG or MetaCyc, so a group may be only a fragment of its pathway.
The model names genes by KEGG entries, such as psuu:Psuf_018500. These are probably homologs, not this organism's own genes.

1. 4-Methylmuconolactone lyase (decyclizing), EC 5.5.1.1, 5.5.1.7
   4-Methylmuconolactone → H+ + 3-Methyl-cis,cis-muconate  (cytosol)
   Genes: psuu:Psuf_018500

2. muconate cycloisomerase, EC 5.5.1.1
   3-Methyl-cis,cis-muconate + H+ ⇌ 3-Methylmuconolactone  (cytosol)
   Genes: psuu:Psuf_018500

3. Dienelactone Hydrolase, EC 3.1.1.45
   2-Chloro-5-methyl-cis-dienelactone + H2O ⇌ 2-Chloro-5-methylmaleylacetate + H+  (cytosol)
   Genes: pla:Plav_2252 or bmu:Bmul_4825

4. Dienelactone Hydrolase, EC 3.1.1.45
   3-Chloro-2-methylmaleylacetate + H+ → 3-Chloro-2-methyldienelactone + H2O  (cytosol)
   Genes: pla:Plav_2252 or bmu:Bmul_4825

5. Toluene,NADPH:oxogen oxidoreductase (2-hydroxylating), EC 1.14.13.7
   Toluol + NADPH + O2 + H+ → o-Cresol + H2O + NADP  (cytosol)
   Genes: marj:MARI_05380

6. o-Cresol,NADPH:oxogen oxidoreductase (2-hydroxylating), EC 1.14.13.7
   NADPH + O2 + H+ + o-Cresol → 3-Methylcatechol + H2O + NADP  (cytosol)
   Genes: marj:MARI_05380

Genes: psuu:Psuf_018500, pla:Plav_2252, bmu:Bmul_4825, marj:MARI_05380